NT5051 (franciscozorrilla/melanie_screen_GEMs): Pyrimidine metabolism
Organism: an organism or community that the file does not name
4 reactions and 4 genes.
The model file names no subsystems; reactions are grouped by the subsystem or pathway that their identifiers have in BiGG, VMH, KEGG or MetaCyc, so a group may be only a fragment of its pathway.

1. DCMP deaminase (DCMPDA), EC 3.5.4.12
   DCMP + H+ + H2O <=> DUMP + Ammonium  (cytosol)
   Genes: NZ_JAHOKL010000020_1_6

2. ITP:cytidine 5'-phosphotransferase (ITCY), EC 2.7.1.48
   Cytidine + ITP => CMP + H+ + IDP  (cytosol)
   Genes: NZ_JAHOKL010000011_1_17

3. Nucleoside-triphosphatase (UTP) (NTP7), EC 3.6.1.5
   H2O + UTP => H+ + Phosphate + UDP  (cytosol)
   Genes: NZ_JAHOKL010000002_1_409

4. Uridine kinase (ITP:Uridine) (URIK3), EC 2.7.1.48
   ITP + Uridine => H+ + IDP + UMP  (cytosol)
   Genes: NZ_JAHOKL010000003_1_112 or NZ_JAHOKL010000011_1_17

Genes: NZ_JAHOKL010000020_1_6, NZ_JAHOKL010000011_1_17, NZ_JAHOKL010000002_1_409, NZ_JAHOKL010000003_1_112